beta-Lactam resistance - Weissella tructae W-1
KEGG pathway wtr01501
Organism: Weissella tructae W-1 (Prokaryotes > Bacteria > Bacilli > Weissella)
Genes are placed on KEGG's reference pathway by orthology. The organism may not use every step.
Only part of this genome's gene assignments is listed here.
Class: Human Diseases > Drug resistance: antimicrobial

## Interactions and regulation (reference wiring, genes placed by orthology)
- Key: -> activation, -| inhibition, => induced expression, =| repressed expression, --- binding, -+- dissociation, ..> indirect effect, -/- lost interaction, ... state change.
- beta-Lactam antibiotics -| KHQ32_03315 [mrcA]; KHQ32_04560 [pbp2A]
- beta-Lactam antibiotics -> KHQ32_00515 [oppD] (indirect effect)

## Genes
- KHQ32_03315: penicillin-binding protein [K05366; EC 2.4.99.28, 3.4.16.4]
- KHQ32_04560: PBP1A family penicillin-binding protein [K12555; EC 2.4.99.28, 3.4.16.4]
- KHQ32_00515: ABC transporter ATP-binding protein [K15583]
